Pathway: Exopolysaccharide biosynthesis - Pasteurella multocida subsp. multocida Pm70
KEGG pathway pmu00543
Organism: Pasteurella multocida subsp. multocida Pm70 (Prokaryotes > Bacteria > other Gammaproteobacteria > Pasteurella)
Projected from a reference pathway through KEGG orthologs, so not all of it need apply to this organism.
Class: Metabolism > Glycan biosynthesis and metabolism

## Genes
- rfe (PM0463): Rfe [K02851; EC 2.7.8.33, 2.7.8.35]
- cysE (PM1430): CysE [K00640; EC 2.3.1.30]
